One subsystem of Brevundimonas-naejangsanensis (paromita98/RECONSTRUCTION-OF-GENOME-SCALE-METABOLIC-MODEL), a genome-scale metabolic model of Brevundimonas naejangsanensis: 10 reactions.

1. UDPglucose 4-epimerase, EC 5.1.3.2
   UDP-glucose <-> UDP-galactose  (cytosol)

2. UDP-N-acetyl-D-glucosamine 4-epimerase, EC 5.1.3.7
   UDP-N-acetylglucosamine <-> UDP-N-acetyl-D-galactosamine  (cytosol)

3. alpha-D-Glucose 1-phosphate 1,6-phosphomutase, EC 5.4.2.2, 2.7.5.1
   Glucose-1-phosphate <-> D-glucose-6-phosphate  (cytosol)

4. D-Ribose 1,5-phosphomutase, EC 5.4.2.2, 2.7.5.1
   Ribose 1-phosphate <-> ribose-5-phosphate  (cytosol)

5. D-glucose 1-epimerase, EC 5.1.3.3
   D-Glucose <-> beta-D-Glucose  (cytosol)

6. dTDPglucose 4-epimerase, EC 5.1.3.2
   dTDPglucose <-> dTDP-galactose  (cytosol)

7. alpha-D-Hexose 1-phosphate 1,6-phosphomutase, EC 5.4.2.2, 2.7.5.1
   alpha-D-Hexose 1-phosphate <-> alpha-D-Hexose 6-phosphate  (cytosol)

8. aldose-1-epimerase, EC 5.1.3.3
   beta D-Galactose <-> Galactose  (cytosol)

9. alpha-D-glucose 1,6-phosphomutase, EC 5.4.2.2, 2.7.5.1
   Glucose-1-phosphate <-> beta-D-Glucose 6-phosphate  (cytosol)

10. D-Ribose 1,5-phosphomutase, EC 5.4.2.2, 2.7.5.1
   Ribose 1-phosphate <-> alpha-D-Ribose 5-phosphate  (cytosol)

Subsystem: D-galactose degradation I (Leloir pathway)